A KEGG organism pathway
Organism: Candidatus Cardinium hertigii (Prokaryotes > Bacteria > Bacteroidota > Cardinium)
Derived from the reference map by orthology, which does not show that the pathway is active here.

## Reaction sequence 1
1) Octanoyl-[acp] => [Lipoyl-carrier protein E2]-N6-octanoyl-L-lysine. Octanoyl-[acp] + Lipoyl-carrier protein E2 <=> [Lipoyl-carrier protein E2]-N6-octanoyl-L-lysine + Acyl-carrier protein (R12427, EC 2.3.1.181). Catalysed by lipoyl(octanoyl) transferase: lipB (DK880_00660).
2) [Lipoyl-carrier protein E2]-N6-octanoyl-L-lysine => Enzyme N6-(dihydrolipoyl)lysine. [Lipoyl-carrier protein E2]-N6-octanoyl-L-lysine + [Fe-S] cluster scaffold protein carrying a [4Fe-4S]2+ cluster + 2 S-Adenosyl-L-methionine + 2 Reduced [2Fe-2S] ferredoxin + 8 H+ <=> Enzyme N6-(dihydrolipoyl)lysine + [Fe-S] cluster scaffold protein + 2 Hydrogen sulfide + 4 Fe2+ + 2 L-Methionine + 2 5'-Deoxyadenosine + 2 Oxidized [2Fe-2S] ferredoxin (R12423, EC 2.8.1.8). Catalysed by lipoyl synthase: lipA (DK880_00983).
3) From the substrate of step 1: Octanoyl-[acp] => [Glycine cleavage system H]-N6-octanoyl-L-lysine. Octanoyl-[acp] + Glycine cleavage system H <=> [Glycine cleavage system H]-N6-octanoyl-L-lysine + Acyl-carrier protein (R12428, EC 2.3.1.181). Catalysed by lipoyl(octanoyl) transferase: lipB.
4) [Glycine cleavage system H]-N6-octanoyl-L-lysine => Dihydrolipoylprotein. [Glycine cleavage system H]-N6-octanoyl-L-lysine + [Fe-S] cluster scaffold protein carrying a [4Fe-4S]2+ cluster + 2 S-Adenosyl-L-methionine + 2 Reduced [2Fe-2S] ferredoxin + 8 H+ <=> Dihydrolipoylprotein + [Fe-S] cluster scaffold protein + 2 Hydrogen sulfide + 4 Fe2+ + 2 L-Methionine + 2 5'-Deoxyadenosine + 2 Oxidized [2Fe-2S] ferredoxin (R12424, EC 2.8.1.8). Catalysed by lipoyl synthase: lipA.

## Reaction sequence 2 (genes listed for only part of it)
1) IMP => N6-(1,2-Dicarboxyethyl)-AMP. Reaction R01135. No gene is listed for this step.
2) N6-(1,2-Dicarboxyethyl)-AMP => AMP. Reaction R01083. No gene is listed for this step.
3) AMP => ADP. ATP + AMP <=> 2 ADP (R00127, EC 2.7.4.3). Catalysed by adenylate kinase: adk (DK880_00762).
4) ADP => ATP. ATP + NDP <=> ADP + Nucleoside triphosphate (R00331, EC 2.7.4.6). Catalysed by nucleoside-diphosphate kinase: ndk (DK880_00605).

## Further reactions
* L-Glutamate => L-Glutamyl-tRNA(Glu). tRNA(Glu) + L-Glutamate + ATP <=> L-Glutamyl-tRNA(Glu) + Diphosphate + AMP (R05578, EC 6.1.1.17). Catalysed by glutamyl-tRNA synthetase: gltX (DK880_00950).
* Malonyl-[acp] methyl ester => 3-Ketoglutaryl-[acp] methyl ester. Malonyl-[acp] methyl ester + Malonyl-[acyl-carrier protein] <=> 3-Ketoglutaryl-[acp] methyl ester + CO2 + Acyl-carrier protein (R10115, EC 2.3.1.179). Catalysed by 3-oxoacyl-[acyl-carrier-protein] synthase II: fabF (DK880_00565).
* 3-Ketoglutaryl-[acp] methyl ester => 3-Hydroxyglutaryl-[acp] methyl ester. 3-Ketoglutaryl-[acp] methyl ester + NADPH + H+ <=> 3-Hydroxyglutaryl-[acp] methyl ester + NADP+ (R10116, EC 1.1.1.100). Catalysed by 3-oxoacyl-[acyl-carrier protein] reductase: fabG (DK880_00666).
* Glutaryl-[acp] methyl ester => 3-Ketopimeloyl-[acp] methyl ester. Glutaryl-[acp] methyl ester + Malonyl-[acyl-carrier protein] <=> 3-Ketopimeloyl-[acp] methyl ester + CO2 + Acyl-carrier protein (R10119, EC 2.3.1.179). Catalysed by 3-oxoacyl-[acyl-carrier-protein] synthase II: fabF.
* 3-Ketopimeloyl-[acp] methyl ester => 3-Hydroxypimeloyl-[acp] methyl ester. 3-Ketopimeloyl-[acp] methyl ester + NADPH + H+ <=> 3-Hydroxypimeloyl-[acp] methyl ester + NADP+ (R10120, EC 1.1.1.100). Catalysed by 3-oxoacyl-[acyl-carrier protein] reductase: fabG.
* UDP-glucose => UDP-glucuronate. UDP-glucose + H2O + 2 NAD+ <=> UDP-glucuronate + 2 NADH + 2 H+ (R00286, EC 1.1.1.22). Catalysed by UDPglucose 6-dehydrogenase: rkpK (DK880_00712).
* UDP <=> UTP. ATP + UDP <=> ADP + UTP (R00156, EC 2.7.4.6). Catalysed by nucleoside-diphosphate kinase: ndk.
* CTP <=> CDP. ATP + CDP <=> ADP + CTP (R00570, EC 2.7.4.6). Catalysed by nucleoside-diphosphate kinase: ndk.
* Tetrahydrofolate => 5,10-Methylenetetrahydrofolate. 5,10-Methylenetetrahydrofolate + Glycine + H2O <=> Tetrahydrofolate + L-Serine (R00945, EC 2.1.2.1). Catalysed by glycine hydroxymethyltransferase: glyA_1 (DK880_00275), glyA_2 (DK880_00383).
* Enzyme N6-(dihydrolipoyl)lysine <=> Enzyme N6-(lipoyl)lysine. Enzyme N6-(dihydrolipoyl)lysine + NAD+ <=> Enzyme N6-(lipoyl)lysine + NADH + H+ (R07618, EC 1.8.1.4). Catalysed by dihydrolipoyl dehydrogenase: lpd (DK880_00780).
* L-Cysteine => [Enzyme]-S-sulfanylcysteine. [Enzyme]-cysteine + L-Cysteine <=> [Enzyme]-S-sulfanylcysteine + L-Alanine (R07460, EC 2.8.1.7). Catalysed by cysteine desulfurase: iscS (DK880_00908).

Name of this pathway: Biosynthesis of cofactors - Candidatus Cardinium hertigii
KEGG pathway cher01240
Class: Pathway map

## Modules complete in this genome
* Lipoic acid biosynthesis, plants and bacteria, octanoyl-ACP => dihydrolipoyl-E2/H (M00881)
